One subsystem of Mergem of iYO844 translated to bigg (mergem v1.1.0) (felipeg210303/GEMcompare), a genome-scale metabolic model of an organism or community that the file does not name: 3 reactions and 2 genes.
The model file names no subsystems; reactions are grouped by the subsystem or pathway that their identifiers have in BiGG, VMH, KEGG or MetaCyc, so a group may be only a fragment of its pathway.

1. allantoinase, EC 3.5.2.5
   alltn + h2o -> alltt + h  (cytoplasm)
   Genes: BG13982

2. guanine phosphoribosyltransferase, EC 2.4.2.22, 2.4.2.7, 2.4.2.8
   gua + prpp <-> gmp + ppi  (cytoplasm)
   Genes: BG10131

3. hypoxanthine phosphoribosyltransferase (Hypoxanthine)
   hxan + prpp <-> imp + ppi  (cytoplasm)
   Genes: BG10131

Genes: BG13982, BG10131

Subsystem: Purine metabolism